One subsystem of Gut microbiome atlas model msp_1523, a genome-scale metabolic model of Desulfovibrio sp. Dsv1 (metagenomic species pangenome msp_1523): 16 reactions.
The model file names no subsystems; reactions are grouped by the subsystem or pathway that their identifiers have in BiGG, VMH, KEGG or MetaCyc, so a group may be only a fragment of its pathway.

reaction | equation | compartment | EC | gene rule | PMID
L-serine ammonia-lyase | L-Serine => NH3 + Pyruvate | cytosol | 4.2.1.13, 4.3.1.15, 4.3.1.17, 4.3.1.19 | - | -
L-Serine:pyruvate aminotransferase | Pyruvate + L-Serine <=> L-Alanine + Hydroxypyruvate | cytosol | 2.6.1.51 | - | -
L-Serine:glyoxylate aminotransferase | Glyoxalate + L-Serine <=> Glycine + Hydroxypyruvate | cytosol | 2.6.1.45 | - | -
Glycine:2-oxoglutarate aminotransferase | 2-Oxoglutarate + Glycine <=> L-Glutamate + Glyoxalate | cytosol | 2.6.1.4 | - | -
L-2,4-diaminobutyrate:2-oxoglutarate 4-aminotransferase | L-Glutamate + L-Aspartate4-semialdehyde <=> 2-Oxoglutarate + L-2,4-Diaminobutyrate | cytosol | 2.6.1.76 | - | -
L-2,4-diaminobutanoate carboxy-lyase | H+ + L-2,4-Diaminobutyrate => CO2 + 1,3-Propanediamine | cytosol | 4.1.1.86 | - | -
glycine:lipoylprotein oxidoreductase (decarboxylating and | Glycine + H+ + Lipoylprotein => CO2 + S-Aminomethyldihydrolipoylprotein | cytosol | 1.4.4.2 | - | -
ATP:L-aspartate 4-phosphotransferase | ATP + L-Aspartate + H+ <=> ADP + 4-Phospho-L-aspartate | cytosol | 2.7.2.4 | - | -
L-Aspartate-4-semialdehyde:NADP+ oxidoreductase (phosphorylating) | NADP + Phosphate + L-Aspartate4-semialdehyde <=> NADPH + 4-Phospho-L-aspartate | cytosol | 1.2.1.11 | - | -
Sarcosine:oxygen oxidoreductase (demethylating) | H2O + O2 + Sarcosine => H2O2 + Glycine + Formaldehyde | cytosol | 1.5.3.1 | - | -
O-Phospho-L-homoserine phospho-lyase (adding water) | H2O + O-Phospho-L-homoserine => Phosphate + H+ + L-Threonine | cytosol | 4.2.3.1, 4.2.99.2 | - | -
L-threonine ammonia-lyase | L-Threonine => NH3 + 2-Oxobutyrate | cytosol | 4.3.1.19 | - | -
3-Phospho-D-glycerate:NAD+ 2-oxidoreductase | NADH + H+ + 3-Phosphonooxypyruvate => NAD + 3-Phosphoglycerate | cytosol | 1.1.1.95 | - | -
L-Serine hydro-lyase (adding indoleglycerol-phosphate) | L-Serine + Indoleglycerol phosphate => H2O + L-Tryptophan + Glyceraldehyde3-phosphate | cytosol | 4.2.1.20 | - | -
CDPdiacylglycerol:L-serine 3-O-phosphatidyltransferase | L-Serine + CDP-diacylglycerol => CMP + H+ + ps_BS | cytosol | 2.7.8.8 | - | -
dihydrolipoylprotein:NAD+ oxidoreductase | NAD + Dihydrolipolprotein <=> NADH + H+ + Lipoylprotein | cytosol | 1.8.1.4 | - | -

Subsystem: Glycine, serine and threonine metabolism